One subsystem of M10_S153.asm1 (Gibbons-Lab/2023_cdiff_venturelli), a genome-scale metabolic model of an organism or community that the file does not name: 23 reactions and 24 genes.
The model file names no subsystems; reactions are grouped by the subsystem or pathway that their identifiers have in BiGG, VMH, KEGG or MetaCyc, so a group may be only a fragment of its pathway.

1. Adenylosuccinate synthase, EC 6.3.4.4
   L-Aspartate + GTP + IMP -> N6-(1,2-Dicarboxyethyl)-AMP + GDP + 2 H+ + Phosphate  (cytosol)
   Genes: M10_S153_k141_75_67

2. Adenylsuccinate lyase, EC 4.3.2.2
   N6-(1,2-Dicarboxyethyl)-AMP <-> AMP + Fumarate  (cytosol)
   Genes: M10_S153_k141_15_173

3. Adenylosuccinate lyase, EC 4.3.2.2
   (S)-2-[5-Amino-1-(5-phospho-D-ribosyl)imidazole-4-carboxamido]succinate <-> 5-Amino-1-(5-Phospho-D-ribosyl)imidazole-4-carboxamide + Fumarate  (cytosol)
   Genes: M10_S153_k141_15_173

4. Phosphoribosylaminoimidazolecarboxamide formyltransferase, EC 2.1.2.3
   10-Formyltetrahydrofolate + 5-Amino-1-(5-Phospho-D-ribosyl)imidazole-4-carboxamide <-> 5-Formamido-1-(5-phospho-D-ribosyl)imidazole-4-carboxamide + 5,6,7,8-Tetrahydrofolate  (cytosol)
   Genes: M10_S153_k141_48_217

5. IMP cyclohydrolase, EC 2.1.2.3, 3.5.4.10
   H2O + IMP <-> 5-Formamido-1-(5-phospho-D-ribosyl)imidazole-4-carboxamide  (cytosol)
   Genes: M10_S153_k141_83_72

6. Phosphoribosylglycinamide formyltransferase, EC 2.1.2.2
   10-Formyltetrahydrofolate + N1-(5-Phospho-D-ribosyl)glycinamide <-> N2-Formyl-N1-(5-phospho-D-ribosyl)glycinamide + H+ + 5,6,7,8-Tetrahydrofolate  (cytosol)
   Genes: M10_S153_k141_83_73

7. Phosphoribosylformylglycinamidine synthase, EC 6.3.5.3
   ATP + N2-Formyl-N1-(5-phospho-D-ribosyl)glycinamide + L-Glutamine + H2O -> ADP + 2-(Formamido)-N1-(5-phospho-D-ribosyl)acetamidine + L-Glutamate + 2 H+ + Phosphate  (cytosol)
   Genes: M10_S153_k141_83_70

8. Phosphoribosylaminoimidazole synthase, EC 6.3.3.1
   ATP + 2-(Formamido)-N1-(5-phospho-D-ribosyl)acetamidine -> ADP + 5-amino-1-(5-phospho-D-ribosyl)imidazole + H+ + Phosphate  (cytosol)
   Genes: M10_S153_k141_83_74

9. Phosphoribosylaminoimidazole carboxylase, EC 6.3.4.18
   5-amino-1-(5-phospho-D-ribosyl)imidazole + ATP + Bicarbonate -> 5-phosphoribosyl-5-carboxyaminoimidazole + ADP + H+ + Phosphate  (cytosol)
   Genes: M10_S153_k141_83_98

10. Phosphoribosylaminoimidazole carboxylase (mutase rxn), EC 5.4.99.18
   5-amino-1-(5-phospho-D-ribosyl)imidazole-4-carboxylate <-> 5-phosphoribosyl-5-carboxyaminoimidazole  (cytosol)
   Genes: M10_S153_k141_83_98

11. Aspartate carbamoyltransferase, EC 2.1.3.2
   L-Aspartate + Carbamoyl phosphate -> N-Carbamoyl-L-aspartate + H+ + Phosphate  (cytosol)
   Genes: M10_S153_k141_5_1

12. Dihydroorotase, EC 3.5.2.3
   (S)-Dihydroorotate + H2O <-> N-Carbamoyl-L-aspartate + H+  (cytosol)
   Genes: M10_S153_k141_18_127 or M10_S153_k141_75_55

13. Dihydoorotic acid dehydrogenase (quinone8)
   (S)-Dihydroorotate + Ubiquinone-8 -> Orotate + Ubiquinol-8  (cytosol)
   Genes: (M10_S153_k141_109_5 and M10_S153_k141_83_108) or (M10_S153_k141_82_8 and M10_S153_k141_83_108) or (M10_S153_k141_83_107 and M10_S153_k141_83_108)

14. Orotate phosphoribosyltransferase, EC 2.4.2.10
   Orotidine 5'-phosphate + Diphosphate <-> Orotate + 5-Phospho-alpha-D-ribose 1-diphosphate  (cytosol)
   Genes: M10_S153_k141_83_106

15. Glutamine phosphoribosyldiphosphate amidotransferase, EC 2.4.2.14
   L-Glutamine + H2O + 5-Phospho-alpha-D-ribose 1-diphosphate -> L-Glutamate + Diphosphate + 5-Phospho-beta-D-ribosylamine  (cytosol)
   Genes: M10_S153_k141_83_75

16. Phosphoribosylglycinamide synthase, EC 6.3.4.13
   ATP + Glycine + 5-Phospho-beta-D-ribosylamine <-> ADP + N1-(5-Phospho-D-ribosyl)glycinamide + H+ + Phosphate  (cytosol)
   Genes: M10_S153_k141_83_71

17. GAR transformylase-T, EC 2.1.2.-
   ATP + Formate + N1-(5-Phospho-D-ribosyl)glycinamide -> ADP + N2-Formyl-N1-(5-phospho-D-ribosyl)glycinamide + H+ + Phosphate  (cytosol)
   Genes: M10_S153_k141_83_73

18. IMP dehydrogenase, EC 1.1.1.205
   H2O + IMP + Nicotinamide adenine dinucleotide -> H+ + Nicotinamide adenine dinucleotide - reduced + Xanthosine 5'-phosphate  (cytosol)
   Genes: M10_S153_k141_77_396

19. GMP synthase, EC 6.3.5.2
   ATP + Ammonium + Xanthosine 5'-phosphate -> AMP + GMP + 2 H+ + Diphosphate  (cytosol)
   Genes: M10_S153_k141_83_95

20. GMP synthase, EC 6.3.5.2
   ATP + L-Glutamine + H2O + Xanthosine 5'-phosphate -> AMP + L-Glutamate + GMP + 2 H+ + Diphosphate  (cytosol)
   Genes: M10_S153_k141_83_95

21. Orotidine-5'-phosphate decarboxylase, EC 4.1.1.23
   H+ + Orotidine 5'-phosphate -> CO2 + UMP  (cytosol)
   Genes: M10_S153_k141_75_3

22. Phosphoribosylaminoimidazolesuccinocarboxamide synthase, EC 6.3.2.6
   5-amino-1-(5-phospho-D-ribosyl)imidazole-4-carboxylate + L-Aspartate + ATP -> (S)-2-[5-Amino-1-(5-phospho-D-ribosyl)imidazole-4-carboxamido]succinate + ADP + H+ + Phosphate  (cytosol)
   Genes: M10_S153_k141_30_108 or M10_S153_k141_83_76

23. YUMP synthetase
   Alpha-D-Ribose 5-phosphate + Uracil <-> H2O + Pseudouridine 5 phosphate  (cytosol)
   Genes: M10_S153_k141_15_193

Genes: M10_S153_k141_15_173, M10_S153_k141_75_67, M10_S153_k141_48_217, M10_S153_k141_83_98, M10_S153_k141_5_1, M10_S153_k141_109_5, M10_S153_k141_83_108, M10_S153_k141_82_8, M10_S153_k141_83_107, M10_S153_k141_18_127, M10_S153_k141_75_55, M10_S153_k141_83_73, M10_S153_k141_83_75, M10_S153_k141_83_95, M10_S153_k141_83_72, M10_S153_k141_77_396, M10_S153_k141_75_3, M10_S153_k141_83_106, M10_S153_k141_83_71, M10_S153_k141_83_74, M10_S153_k141_30_108, M10_S153_k141_83_76, M10_S153_k141_83_70, M10_S153_k141_15_193

Subsystem: Purine and Pyrimidine Biosynthesis